One subsystem of 585528.19 (emmamglass/Gardnerella_Pangenome), a genome-scale metabolic model of Gardnerella vaginalis ATCC 14018 = JCM 11026: 20 reactions and 2 genes.
The model file names no subsystems; reactions are grouped by the subsystem or pathway that their identifiers have in BiGG, VMH, KEGG or MetaCyc, so a group may be only a fragment of its pathway.
The model names genes by KEGG entries, such as abs:AZOBR_p1130155. These are probably homologs, not this organism's own genes.

- 2,3-Epoxyaflatoxin B1 + GSH ⇌ Aflatoxin B1exo-8,9-epoxide-GSH in the cytosol. glutathione-S-transferase (EC 2.5.1.18), encoded by abs:AZOBR_p1130155.
- 2,2-Dichlorooxirane + GSH ⇌ 2-(S-Glutathionyl)acetyl chloride + H+ + Cl- in the cytosol. 1,1-Dichloroethylene-Epoxide:Glutathione S-(Chloroepoxyethyl)Transferase [2-(S-Glutathionyl)Acetyl-Chloride-Forming] (EC 2.5.1.18), encoded by abs:AZOBR_p1130155.
- TCE + GSH ⇌ DCVG + H+ + Cl- in the cytosol. Trichloroethene:Glutathione S-(1,2-Dichlorovinyl)Transferase (EC 2.5.1.18), encoded by abs:AZOBR_p1130155.
- GSH + 2-(S-Glutathionyl)acetyl chloride ⇌ 2-(S-Glutathionyl)acetyl glutathione + H+ + Cl- in the cytosol. 2-(S-Glutathionyl)Acetyl-Chloride:Glutathione 2-(S-Glutathionyl)Acetyltransferase (EC 2.5.1.18), encoded by abs:AZOBR_p1130155.
- Chloroacetyl chloride + GSH ⇌ S-(2-Chloroacetyl)glutathione + H+ + Cl- in the cytosol. Chloroacetyl-Chloride:Glutathione S-Chloroacetyltransferase (EC 2.5.1.18), encoded by abs:AZOBR_p1130155.
- 1-Nitronaphthalene-5,6-oxide + GSH ⇌ 1-Nitro-5-hydroxy-6-glutathionyl-5,6-dihydronaphthalene in the cytosol. 1-Nitro-5-Hydroxy-6-Glutathionyl-5,6-Dihydronaphthalene Glutathione-Lyase (Epoxide-Forming) (EC 2.5.1.18), encoded by abs:AZOBR_p1130155.
- 1-Nitronaphthalene-7,8-oxide + GSH ⇌ 1-Nitro-7-hydroxy-8-glutathionyl-7,8-dihydronaphthalene in the cytosol. 1-Nitro-7-Hydroxy-8-Glutathionyl-7,8-Dihydronaphthalene Glutathione-Lyase (Epoxide-Forming) (EC 2.5.1.18), encoded by abs:AZOBR_p1130155.
- Bromobenzene-2,3-oxide + GSH ⇌ 2,3-Dihydro-2-S-glutathionyl-3-hydroxy bromobenzene in the cytosol. 2,3-Dihydro-2-S-Glutathionyl-3-Hydroxy Bromobenzene Glutathione-Lyase (Epoxide-Forming) (EC 2.5.1.18), encoded by abs:AZOBR_p1130155.
- Benzo[a]pyrene-cis-7,8-dihydrodiol + GSH ⇌ 7,8-Dihydro-7-hydroxy-8-S-glutathionyl-benzo[a]pyrene + H2O in the cytosol. 7,8-dihydro-7-hydroxy-8-S-glutathionyl-benzo[a]pyrene hydrolase (EC 2.5.1.18), encoded by abs:AZOBR_p1130155.
- (1S,2R)-Naphthalene epoxide + GSH ⇌ (1S)-Hydroxy-(2S)-glutathionyl-1,2-dihydronaphthalene in the cytosol. (1S)-Hydroxy-(2S)-Glutathionyl-1,2-Dihydronaphthalene Glutathione-Lyase (Epoxide-Forming) (EC 2.5.1.18), encoded by abs:AZOBR_p1130155.
- 2,2-Dichloroacetaldehyde + GSH ⇌ S-(2,2-Dichloro-1-hydroxy)ethyl glutathione in the cytosol. S-(2,2-Dichloro-1-Hydroxy)Ethyl-Glutathione 2,2-Dichloroacetaldehyde-Lyase (Glutathione-Forming) (EC 2.5.1.18), encoded by abs:AZOBR_p1130155.
- Benzo[a]pyrene-4,5-oxide + GSH ⇌ 4,5-Dihydro-4-hydroxy-5-S-glutathionyl-benzo[a]pyrene in the cytosol. 4,5-Dihydro-4-Hydroxy-5-S-Glutathionyl-Benzo[A]Pyrene Glutathione-Lyase (Epoxide-Forming) (EC 2.5.1.18), encoded by abs:AZOBR_p1130155.
- 2-Bromoacetaldehyde + GSH ⇌ HBr + S-(Formylmethyl)glutathione + H+ in the cytosol. 2-Bromoacetaldehyde:Glutathione S-(Formylmethyl)Transferase (EC 2.5.1.18), encoded by abs:AZOBR_p1130155.
- 1,2-Dibromoethane + GSH ⇌ Glutathione episulfonium ion + H+ + 2 HBr in the cytosol. 1,2-Dibromoethane:Glutathione Ethylenetransferase (EC 2.5.1.18), encoded by abs:AZOBR_p1130155.
- GSH + (1S,2R)-Naphthalene epoxide ⇌ (1R)-Glutathionyl-(2R)-hydroxy-1,2-dihydronaphthalene in the cytosol. (1R)-Glutathionyl-(2R)-Hydroxy-1,2-Dihydronaphthalene Glutathione-Lyase (Epoxide-Forming) (EC 2.5.1.18), encoded by abs:AZOBR_p1130155.
- Bromobenzene-3,4-oxide + GSH ⇌ 3,4-Dihydro-3-hydroxy-4-S-glutathionyl bromobenzene in the cytosol. 3,4-Dihydro-3-Hydroxy-4-S-Glutathionyl Bromobenzene Glutathione-Lyase (Epoxide-Forming) (EC 2.5.1.18), encoded by abs:AZOBR_p1130155.
- GSH + 1-Nitronaphthalene-5,6-oxide ⇌ 1-Nitro-5-glutathionyl-6-hydroxy-5,6-dihydronaphthalene in the cytosol. 1-Nitro-5-Glutathionyl-6-Hydroxy-5,6-Dihydronaphthalene Glutathione-Lyase (Epoxide-Forming) (EC 2.5.1.18), encoded by abs:AZOBR_p1130155.
- (1R,2S)-Naphthalene epoxide + GSH ⇌ (1R)-Hydroxy-(2R)-glutathionyl-1,2-dihydronaphthalene in the cytosol. (1R)-Hydroxy-(2R)-Glutathionyl-1,2-Dihydronaphthalene Glutathione-Lyase (Epoxide-Forming) (EC 2.5.1.18), encoded by abs:AZOBR_p1130155.
- GSH + 1-Nitronaphthalene-7,8-oxide ⇌ 1-Nitro-7-glutathionyl-8-hydroxy-7,8-dihydronaphthalene in the cytosol. 1-Nitro-7-Glutathionyl-8-Hydroxy-7,8-Dihydronaphthalene Glutathione-Lyase (Epoxide-Forming) (EC 2.5.1.18), encoded by abs:AZOBR_p1130155.
- Chloral hydrate + NADH + H+ ⇌ Trichloroethanol + H2O + NAD in the cytosol. Trichloroethanol:NAD+ oxidoreductase (EC 1.1.1.1), encoded by gvg:HMPREF0421_20841.

Subsystem: Metabolism of xenobiotics by cytochrome P450